BiGGr 2763104_3: Oxidative Phosphorylation
Organism: Escherichia coli O150:H6 (genome 2763104.3)
49 reactions and 94 genes.
The model file names no subsystems; reactions are grouped by the subsystem or pathway that their identifiers have in BiGG, VMH, KEGG or MetaCyc, so a group may be only a fragment of its pathway.

- sn-glycerol 3-phosphate(2-) + ubiquinone-8 => glycerone phosphate(2-) + ubiquinol-8 in the cytosol. glycerol-3-phosphate dehydrogenase (ubiquinone-8), encoded by (EIHJDBNP_04376 and EIHJDBNP_04375 and EIHJDBNP_04374) or EIHJDBNP_00975.
- gamma-butyrobetainyl-CoA(3-) + (R)-carnitine <=> (R)-carnitinyl-CoA(3-) + 4-(trimethylammonio)butanoate in the cytosol. gamma-butyrobetainyl-CoA: carnitine CoA transferase (EC 2.8.3.21), encoded by EIHJDBNP_02149.
- (R)-carnitine + (E)-4-(trimethylammonio)but-2-enoyl-CoA(3-) <=> (R)-carnitinyl-CoA(3-) + (E)-4-(trimethylammonio)but-2-enoate in the cytosol. crotonobetainyl-CoA: carnitine CoA transferase (EC 2.8.3.21), encoded by EIHJDBNP_02149.
- (R)-carnitinyl-CoA(3-) <=> (E)-4-(trimethylammonio)but-2-enoyl-CoA(3-) + H2O in the cytosol. Carnityl-CoA dehydratse (EC 4.2.1.149), encoded by EIHJDBNP_02147.
- (R)-carnitinyl-CoA(3-) <=> (S)-carnitinyl-CoA(3-) in the cytosol. carnitine-CoA racemase (EC 5.1.1), encoded by EIHJDBNP_02147.
- ATP(4-) + coenzyme A(4-) + (E)-4-(trimethylammonio)but-2-enoate => ADP(3-) + (E)-4-(trimethylammonio)but-2-enoyl-CoA(3-) + phosphate in the cytosol. Crotonobetaine-CoA Ligase, encoded by EIHJDBNP_02148.
- ADP(3-) [cytosol] + 4 hydron [periplasm] + phosphate [cytosol] <=> ATP(4-) [cytosol] + H2O [cytosol] + 3 hydron [cytosol]. ATP synthase (four protons for one ATP) (periplasm) (EC 3.6.3.14), encoded by (EIHJDBNP_01334 and EIHJDBNP_01326 and EIHJDBNP_01328 and EIHJDBNP_01330 and EIHJDBNP_01329 and EIHJDBNP_01327 and EIHJDBNP_01333 and EIHJDBNP_01331 and EIHJDBNP_01332) or (EIHJDBNP_01326 and EIHJDBNP_01328 and EIHJDBNP_01330 and EIHJDBNP_01329 and EIHJDBNP_01327 and EIHJDBNP_01333 and EIHJDBNP_01331 and EIHJDBNP_01332).
- ATP(4-) + diphosphate(3-) => ADP(3-) + triphosphate(4-) in the cytosol. polyphosphate kinase, encoded by EIHJDBNP_04595.
- ATP(4-) + phosphate => ADP(3-) + diphosphate(3-) in the cytosol. polyphosphate kinase, encoded by EIHJDBNP_04595.
- ATP(4-) + coenzyme A(4-) + (S)-carnitine => ADP(3-) + (S)-carnitinyl-CoA(3-) + phosphate in the cytosol. D-Carnitine-CoA Ligase, encoded by EIHJDBNP_02148.
- ATP(4-) + coenzyme A(4-) + (R)-carnitine => ADP(3-) + (R)-carnitinyl-CoA(3-) + phosphate in the cytosol. Carnitine-CoA Ligase, encoded by EIHJDBNP_02150.
- 2-demethylmenaquinone-8 + hydron + NADH(2-) => 2-demethylmenaquinol-8 + NAD(1-) in the cytosol. NADH dehydrogenase (demethylmenaquinone-8 & 0 protons), encoded by EIHJDBNP_03214 or EIHJDBNP_03023 or EIHJDBNP_02157 or EIHJDBNP_01309.
- 2-demethylmenaquinol-8 + hydron + trimethylamine N-oxide => 2-demethylmenaquinone-8 + H2O + trimethylammonium in the cytosol. Trimethylamine N-oxide reductase (demethylmenaquinol 8), encoded by EIHJDBNP_02934 and EIHJDBNP_02935 and EIHJDBNP_02933.
- 2-demethylmenaquinone-8 + sn-glycerol 3-phosphate(2-) => 2-demethylmenaquinol-8 + glycerone phosphate(2-) in the cytosol. glycerol-3-phosphate dehydrogenase (demethylmenaquinone-8) (EC 1.1.99.5), encoded by EIHJDBNP_04376 and EIHJDBNP_04375 and EIHJDBNP_04374.
- 2-demethylmenaquinol-8 + dimethyl sulfoxide => 2-demethylmenaquinone-8 + dimethyl sulfide + H2O in the cytosol. Dimethyl sulfoxide reductase (Demethylmenaquinol 8), encoded by EIHJDBNP_02934 and EIHJDBNP_02935 and EIHJDBNP_02933.
- 2-demethylmenaquinone-8 + hydron + NADPH(4-) => 2-demethylmenaquinol-8 + NADP(3-) in the cytosol. NADPH Quinone Reductase (2-Demethylmenaquinone-8), encoded by EIHJDBNP_00582.
- 2-demethylmenaquinol-8 [cytosol] + hydron [periplasm] + trimethylamine N-oxide [periplasm] => 2-demethylmenaquinone-8 [cytosol] + H2O [periplasm] + trimethylammonium [periplasm]. Trimethylamine N-oxide reductase (demethylmenaquinol 8) (periplasm), encoded by (EIHJDBNP_03017 and EIHJDBNP_03016) or (EIHJDBNP_03978 and EIHJDBNP_03979).
- 2-demethylmenaquinone-8 [cytosol] + dihydrogen [cytosol] + 2 hydron [cytosol] => 2-demethylmenaquinol-8 [cytosol] + 2 hydron [periplasm]. Hydrogenase (Demethylmenaquinone-8: 2 protons) (periplasm) (EC 1.18.99.1), encoded by (EIHJDBNP_03002 and EIHJDBNP_03003 and EIHJDBNP_03001) or (EIHJDBNP_00544 and EIHJDBNP_00547 and EIHJDBNP_00546 and EIHJDBNP_00545).
- 2-demethylmenaquinol-8 [cytosol] + dimethyl sulfoxide [periplasm] => 2-demethylmenaquinone-8 [cytosol] + dimethyl sulfide [periplasm] + H2O [periplasm]. Dimethyl sulfoxide reductase (Demethylmenaquinol 8) (periplasm), encoded by EIHJDBNP_03978 and EIHJDBNP_03979.
- 2-demethylmenaquinone-8 [cytosol] + 4 hydron [cytosol] + NADH(2-) [cytosol] => 2-demethylmenaquinol-8 [cytosol] + 3 hydron [periplasm] + NAD(1-) [cytosol]. NADH dehydrogenase (demethylmenaquinone-8 & 3 protons) (periplasm) (EC 1.6.5.3), encoded by EIHJDBNP_04411 and EIHJDBNP_04409 and EIHJDBNP_04416 and EIHJDBNP_04414 and EIHJDBNP_04410 and EIHJDBNP_04420 and EIHJDBNP_04408 and EIHJDBNP_04419 and EIHJDBNP_04415 and EIHJDBNP_04413 and EIHJDBNP_04418 and EIHJDBNP_04412 and EIHJDBNP_04417.
- 2 hydron [periplasm] + NADH(2-) [cytosol] + NADP(3-) [cytosol] => 2 hydron [cytosol] + NAD(1-) [cytosol] + NADPH(4-) [cytosol]. NAD(P) transhydrogenase (periplasm) (EC 1.6.1.1), encoded by EIHJDBNP_03701 and EIHJDBNP_03702.
- hydron + menaquinone-8 + NADH(2-) => menaquinol-8 + NAD(1-) in the cytosol. NADH dehydrogenase (menaquinone-8 & 0 protons), encoded by EIHJDBNP_03214 or EIHJDBNP_01309 or EIHJDBNP_02157 or EIHJDBNP_03023.
- dimethyl sulfoxide + menaquinol-8 => dimethyl sulfide + H2O + menaquinone-8 in the cytosol. Dimethyl sulfoxide reductase (Menaquinol 8), encoded by (EIHJDBNP_03688 and EIHJDBNP_03689 and EIHJDBNP_03687 and EIHJDBNP_03686) or (EIHJDBNP_02934 and EIHJDBNP_02935 and EIHJDBNP_02933).
- sn-glycerol 3-phosphate(2-) + menaquinone-8 => glycerone phosphate(2-) + menaquinol-8 in the cytosol. glycerol-3-phosphate dehydrogenase (menaquinone-8), encoded by EIHJDBNP_04376 and EIHJDBNP_04375 and EIHJDBNP_04374.
- hydron + menaquinol-8 + trimethylamine N-oxide => H2O + menaquinone-8 + trimethylammonium in the cytosol. Trimethylamine N-oxide reductase (menaquinol 8), encoded by (EIHJDBNP_02934 and EIHJDBNP_02935 and EIHJDBNP_02933) or (EIHJDBNP_03688 and EIHJDBNP_03689 and EIHJDBNP_03687 and EIHJDBNP_03686).
- dihydrogen [cytosol] + 2 hydron [cytosol] + menaquinone-8 [cytosol] => 2 hydron [periplasm] + menaquinol-8 [cytosol]. Hydrogenase (menaquinone8: 2 protons) (periplasm), encoded by (EIHJDBNP_03002 and EIHJDBNP_03003 and EIHJDBNP_03001) or (EIHJDBNP_00544 and EIHJDBNP_00547 and EIHJDBNP_00546 and EIHJDBNP_00545).
- hydron [periplasm] + menaquinol-8 [cytosol] + trimethylamine N-oxide [periplasm] => H2O [periplasm] + menaquinone-8 [cytosol] + trimethylammonium [periplasm]. Trimethylamine N-oxide reductase (menaquinol 8) (periplasm), encoded by (EIHJDBNP_03017 and EIHJDBNP_03016) or (EIHJDBNP_03978 and EIHJDBNP_03979).
- (S)-lactate + menaquinone-8 => menaquinol-8 + pyruvate in the cytosol. L-Lactate dehydrogenase (menaquinone) (EC 1.1.2.3), encoded by (EIHJDBNP_02409 and EIHJDBNP_02411 and EIHJDBNP_02410) or EIHJDBNP_01196.
- dimethyl sulfoxide [periplasm] + menaquinol-8 [cytosol] => dimethyl sulfide [periplasm] + H2O [periplasm] + menaquinone-8 [cytosol]. Dimethyl sulfoxide reductase (Menaquinol 8) (periplasm), encoded by EIHJDBNP_03978 and EIHJDBNP_03979.
- hydron + menaquinone-8 + NADPH(4-) => menaquinol-8 + NADP(3-) in the cytosol. NADPH Quinone Reductase (Menaquinone-8), encoded by EIHJDBNP_00582.
- 2 hydron [cytosol] + menaquinol-8 [cytosol] + 0.5 dioxygen [cytosol] => H2O [cytosol] + 2 hydron [periplasm] + menaquinone-8 [cytosol]. cytochrome oxidase bd (menaquinol-8: 2 protons) (periplasm), encoded by EIHJDBNP_03007 and EIHJDBNP_03008.
- 4 hydron [cytosol] + menaquinone-8 [cytosol] + NADH(2-) [cytosol] => 3 hydron [periplasm] + menaquinol-8 [cytosol] + NAD(1-) [cytosol]. NADH dehydrogenase (menaquinone-8 & 3 protons) (periplasm) (EC 1.6.5.3), encoded by EIHJDBNP_04411 and EIHJDBNP_04409 and EIHJDBNP_04416 and EIHJDBNP_04414 and EIHJDBNP_04410 and EIHJDBNP_04420 and EIHJDBNP_04408 and EIHJDBNP_04419 and EIHJDBNP_04415 and EIHJDBNP_04413 and EIHJDBNP_04418 and EIHJDBNP_04412 and EIHJDBNP_04417.
- menaquinol-8 + 2 dioxygen => 2 hydron + menaquinone-8 + 2 superoxide in the cytosol. quinol monooxygenase (menaquinol 8), encoded by EIHJDBNP_00583.
- 5 hydron + 3 NADH(2-) + nitrite => 2 H2O + 3 NAD(1-) + ammonium in the cytosol. nitrite Reductase (NADH) (EC 1.7.1.15, 1.7.1.4), encoded by EIHJDBNP_00921 and EIHJDBNP_00920.
- NAD(1-) + NADPH(4-) => NADH(2-) + NADP(3-) in the cytosol. NAD transhydrogenase (EC 1.6.1.1, 1.6.1.2, 1.6.1.3), encoded by EIHJDBNP_01574.
- hydron + NADH(2-) + ubiquinone-8 => NAD(1-) + ubiquinol-8 in the cytosol. NADH dehydrogenase (ubiquinone-8 ), encoded by EIHJDBNP_03214 or EIHJDBNP_02157 or EIHJDBNP_01309 or EIHJDBNP_03023.
- 4 hydron [cytosol] + NADH(2-) [cytosol] + ubiquinone-8 [cytosol] => 3 hydron [periplasm] + NAD(1-) [cytosol] + ubiquinol-8 [cytosol]. NADH dehydrogenase (ubiquinone-8 & 3 protons) (periplasm) (EC 1.6.5.3), encoded by EIHJDBNP_00323.
- 2 hydron [cytosol] + 0.5 dioxygen [cytosol] + ubiquinol-8 [cytosol] => H2O [cytosol] + 2 hydron [periplasm] + ubiquinone-8 [cytosol]. cytochrome oxidase bd (ubiquinol-8: 2 protons) (periplasm), encoded by (EIHJDBNP_03007 and EIHJDBNP_03008) or (EIHJDBNP_02771 and EIHJDBNP_02770 and EIHJDBNP_02772).
- hydron + NADPH(4-) + ubiquinone-8 => NADP(3-) + ubiquinol-8 in the cytosol. NADPH Quinone Reductase (Ubiquinone-8), encoded by EIHJDBNP_00582.
- dihydrogen [cytosol] + 2 hydron [cytosol] + ubiquinone-8 [cytosol] => 2 hydron [periplasm] + ubiquinol-8 [cytosol]. hydrogenase (ubiquinone-8: 2 protons) (periplasm), encoded by (EIHJDBNP_03002 and EIHJDBNP_03003 and EIHJDBNP_03001) or (EIHJDBNP_00544 and EIHJDBNP_00547 and EIHJDBNP_00546 and EIHJDBNP_00545) or (EIHJDBNP_00157 and EIHJDBNP_00158 and EIHJDBNP_00159 and EIHJDBNP_00155 and EIHJDBNP_00156 and EIHJDBNP_00154).
- 4 hydron [cytosol] + 0.5 dioxygen [cytosol] + ubiquinol-8 [cytosol] => H2O [cytosol] + 4 hydron [periplasm] + ubiquinone-8 [cytosol]. cytochrome oxidase bo3 (ubiquinol-8: 4 protons) (periplasm), encoded by EIHJDBNP_02523 and EIHJDBNP_02522 and EIHJDBNP_02520 and EIHJDBNP_02521.
- formate [periplasm] + 2 hydron [cytosol] + ubiquinone-8 [cytosol] => CO2 [periplasm] + hydron [periplasm] + ubiquinol-8 [cytosol]. formate dehydrogenase (quinone-8) (periplasm), encoded by (EIHJDBNP_01501 and EIHJDBNP_01503 and EIHJDBNP_01500) or (EIHJDBNP_03562 and EIHJDBNP_03565 and EIHJDBNP_03564).
- formate [periplasm] + 2 hydron [cytosol] + menaquinone-8 [cytosol] => CO2 [periplasm] + hydron [periplasm] + menaquinol-8 [cytosol]. Formate Dehydrogenase (menaquinone-8) (periplasm), encoded by (EIHJDBNP_03562 and EIHJDBNP_03565 and EIHJDBNP_03564) or (EIHJDBNP_01501 and EIHJDBNP_01503 and EIHJDBNP_01500).
- H2O + pyruvate + ubiquinone-8 => acetate + CO2 + ubiquinol-8 in the cytosol. pyruvate oxidase, encoded by EIHJDBNP_02910.
- D-glucopyranose [periplasm] + H2O [periplasm] + ubiquinone-8 [cytosol] => D-gluconate [periplasm] + hydron [periplasm] + ubiquinol-8 [cytosol]. Glucose dehydrogenase (ubiquinone-8 as acceptor) (periplasm), encoded by EIHJDBNP_02237 or EIHJDBNP_02876.
- (S)-lactate + ubiquinone-8 => pyruvate + ubiquinol-8 in the cytosol. L-Lactate dehydrogenase (ubiquinone) (EC 1.1.2.3), encoded by (EIHJDBNP_02411 and EIHJDBNP_02409 and EIHJDBNP_02410) or EIHJDBNP_01196.
- (R)-lactate + ubiquinone-8 => pyruvate + ubiquinol-8 in the cytosol. D-lactate dehydrogenase, encoded by EIHJDBNP_04268.
- 2 dioxygen + ubiquinol-8 => 2 hydron + 2 superoxide + ubiquinone-8 in the cytosol. quinol monooxygenase (Ubiquinol-8), encoded by EIHJDBNP_00583.
- ubiquinone-8 + succinate(2-) => fumarate(2-) + ubiquinol-8 in the cytosol. succinate dehydrogenase (irreversible), encoded by EIHJDBNP_02760 and EIHJDBNP_02761 and EIHJDBNP_02762 and EIHJDBNP_02763.

Genes: EIHJDBNP_04376, EIHJDBNP_04375, EIHJDBNP_04374, EIHJDBNP_00975, EIHJDBNP_02910, EIHJDBNP_03214, EIHJDBNP_03023, EIHJDBNP_02157, EIHJDBNP_01309, EIHJDBNP_03688, EIHJDBNP_03689, EIHJDBNP_03687, EIHJDBNP_03686, EIHJDBNP_02934, EIHJDBNP_02935, EIHJDBNP_02933, EIHJDBNP_02149, EIHJDBNP_02147, EIHJDBNP_01574, EIHJDBNP_00921, EIHJDBNP_00920, EIHJDBNP_03701, EIHJDBNP_03702, EIHJDBNP_03017, EIHJDBNP_03016, EIHJDBNP_03978, EIHJDBNP_03979, EIHJDBNP_01334, EIHJDBNP_01326, EIHJDBNP_01328, EIHJDBNP_01330, EIHJDBNP_01329, EIHJDBNP_01327, EIHJDBNP_01333, EIHJDBNP_01331, EIHJDBNP_01332, EIHJDBNP_02237, EIHJDBNP_02876, EIHJDBNP_03002, EIHJDBNP_03003, EIHJDBNP_03001, EIHJDBNP_00544, EIHJDBNP_00547, EIHJDBNP_00546, EIHJDBNP_00545, EIHJDBNP_03007, EIHJDBNP_03008, EIHJDBNP_02771, EIHJDBNP_02770, EIHJDBNP_02772, EIHJDBNP_02409, EIHJDBNP_02411, EIHJDBNP_02410, EIHJDBNP_01196, EIHJDBNP_00582, EIHJDBNP_04595, EIHJDBNP_04268, EIHJDBNP_00583, EIHJDBNP_00157, EIHJDBNP_00158, EIHJDBNP_00159, EIHJDBNP_00155, EIHJDBNP_00156, EIHJDBNP_00154, EIHJDBNP_02523, EIHJDBNP_02522, EIHJDBNP_02520, EIHJDBNP_02521, EIHJDBNP_02760, EIHJDBNP_02761, EIHJDBNP_02762, EIHJDBNP_02763, EIHJDBNP_00323, EIHJDBNP_04411, EIHJDBNP_04409, EIHJDBNP_04416, EIHJDBNP_04414, EIHJDBNP_04410, EIHJDBNP_04420, EIHJDBNP_04408, EIHJDBNP_04419, EIHJDBNP_04415, EIHJDBNP_04413, EIHJDBNP_04418, EIHJDBNP_04412, EIHJDBNP_04417, EIHJDBNP_02148, EIHJDBNP_02150, EIHJDBNP_01501, EIHJDBNP_01503, EIHJDBNP_01500, EIHJDBNP_03562, EIHJDBNP_03565, EIHJDBNP_03564